Histidine metabolism in Saccharomyces cerevisiae S288C
Subsystem of CBS7960 (cdanielmachado/yeast_36_strains), a genome-scale metabolic model of Saccharomyces cerevisiae S288C. It holds 12 reactions and 14 genes.
The model file names no subsystems; reactions are grouped by the subsystem or pathway that their identifiers have in BiGG, VMH, KEGG or MetaCyc, so a group may be only a fragment of its pathway.

- Allantoate + H2O ⇌ (-)-Ureidoglycolate + Urea in the cytosol. Allantoate amidinohydrolase  reversible (EC 3.5.3.4), encoded by DAL2.
- ATP + Alpha-D-Ribose 5-phosphate ⇌ AMP + H+ + 5-Phospho-alpha-D-ribose 1-diphosphate in the cytosol. Phosphoribosylpyrophosphate synthetase (EC 2.7.6.1), encoded by PRS3 or PRS5 or PRS2 or PRS4 or PRS1.
- ATP + 5-Phospho-alpha-D-ribose 1-diphosphate → Diphosphate + 1-(5-Phosphoribosyl)-ATP in the cytosol. ATP phosphoribosyltransferase (EC 2.4.2.17), encoded by HIS1.
- H2O + 1-(5-Phosphoribosyl)-ATP → H+ + Diphosphate + 1-(5-Phosphoribosyl)-AMP in the cytosol. Phosphoribosyl-ATP pyrophosphatase (EC 3.6.1.31), encoded by HIS4.
- H2O + 1-(5-Phosphoribosyl)-AMP → 1-(5-Phosphoribosyl)-5-[(5-phosphoribosylamino)methylideneamino]imidazole-4-carboxamide in the cytosol. Phosphoribosyl-AMP cyclohydrolase (EC 3.5.4.19), encoded by HIS4.
- 1-(5-Phosphoribosyl)-5-[(5-phosphoribosylamino)methylideneamino]imidazole-4-carboxamide → 5-[(5-phospho-1-deoxyribulos-1-ylamino)methylideneamino]-1-(5-phosphoribosyl)imidazole-4-carboxamide in the cytosol. 1-(5-phosphoribosyl)-5-[(5-phosphoribosylamino)methylideneamino)imidazole-4-carboxamide isomerase (EC 5.3.1.16), encoded by HIS6.
- L-Glutamine + 5-[(5-phospho-1-deoxyribulos-1-ylamino)methylideneamino]-1-(5-phosphoribosyl)imidazole-4-carboxamide → 5-Amino-1-(5-Phospho-D-ribosyl)imidazole-4-carboxamide + D-erythro-1-(Imidazol-4-yl)glycerol 3-phosphate + L-Glutamate + H+ in the cytosol. Imidazole-glycerol-3-phosphate synthase (EC 2.4.2.-, 4.1.3.-, 4.3.2.), encoded by HIS7.
- D-erythro-1-(Imidazol-4-yl)glycerol 3-phosphate → H2O + 3-(Imidazol-4-yl)-2-oxopropyl phosphate in the cytosol. Imidazoleglycerol-phosphate dehydratase (EC 4.2.1.19), encoded by HIS3.
- L-Glutamate + 3-(Imidazol-4-yl)-2-oxopropyl phosphate → 2-Oxoglutarate + L-Histidinol phosphate in the cytosol. Histidinol-phosphate transaminase (EC 2.6.1.9), encoded by HIS5.
- H2O + L-Histidinol phosphate → L-Histidinol + Phosphate in the cytosol. Histidinol-phosphatase (EC 3.1.3.15), encoded by HIS2.
- H2O + L-Histidinol + 2 NAD+ → 3 H+ + L-Histidine + 2 NADH in the cytosol. Histidinol dehydrogenase (EC 1.1.1.23), encoded by HIS4.
- S-Adenosyl-L-methionine + L-Histidine → N pai Methyl L histidine + S-Adenosyl-L-homocysteine + H+ in the cytosol. HnRNP arginine N methyltransferase (EC 2.1.1.-), encoded by HMT1.